Purine metabolism in Hahella chejuensis (strain KCTC 2396)
Subsystem of Path2Models BMID000000141865, a genome-scale metabolic model of Hahella chejuensis (strain KCTC 2396). It holds 99 reactions and 194 genes.
The model assigns no subsystems; reactions are grouped by the KEGG pathway of their KEGG reaction, so a group may be only a fragment of its pathway. Arrows are two-way because the pipeline did not curate directions.

1. ATP:pyruvate 2-O-phosphotransferase, EC 2.7.1.40
   pyruvate + ATP ⇌ H(+) + ADP + phosphoenolpyruvate  (intracellular)
   Genes: HCH_00431 or HCH_04460 or HCH_02123 or HCH_06026 or MetaCyc_GHAL_419_MONOMER

2. GTP:pyruvate 2-O-phosphotransferase, EC 2.7.1.40
   H(+) + pyruvate + GTP ⇌ H(+) + GDP(2-) + phosphoenolpyruvate  (intracellular)
   Genes: HCH_00431 or HCH_04460

3. 2'-Deoxyguanosine 5'-diphosphate:oxidized-thioredoxin 2'-oxidoreductase, EC 1.17.4.1
   thioredoxin + GDP(2-) ⇌ thioredoxin disulfide + H2O + dGDP  (intracellular)
   Genes: HCH_04895 or HCH_06928 or HCH_06929 or MetaCyc_GHAL_4711_MONOMER or MetaCyc_GHAL_4712_MONOMER or MetaCyc_GHAL_6701_MONOMER

4. ATP:dGMP phosphotransferase, EC 2.7.4.12, 2.7.4.8
   dGDP + ADP ⇌ ATP + dGMP(2-)  (intracellular)
   Genes: HCH_06315

5. 2'-Deoxyguanosine 5'-monophosphate phosphohydrolase, EC 3.1.3.2, 3.1.3.31, 3.1.3.5, 3.1.3.6, 3.6.1.11
   H2O + dGMP(2-) ⇌ 2'-deoxyguanosine + phosphate  (intracellular)
   Genes: HCH_00409 or HCH_01872 or HCH_02315 or HCH_03679

6. Deoxyguanosine:orthophosphate ribosyltransferase, EC 2.4.2.1, 2.4.2.4
   guanine + 2-deoxy-alpha-D-ribose 1-phosphate(2-) ⇌ 2'-deoxyguanosine + phosphate  (intracellular)
   Genes: HCH_03076 or MetaCyc_GHAL_2580_MONOMER or MetaCyc_GHAL_2954_MONOMER

7. dGTP triphosphohydrolase, EC 3.1.5.1
   H2O + dGTP(3-) ⇌ H(+) + triphosphate(4-) + 2'-deoxyguanosine  (intracellular)
   Genes: HCH_06393 or MetaCyc_GHAL_6194_MONOMER

8. ATP:deoxyguanosine 5'-phosphotransferase, EC 2.7.1.113, 2.7.1.74
   H(+) + dGMP(2-) + ADP ⇌ ATP + 2'-deoxyguanosine  (intracellular)
   Genes: HCH_00409 or HCH_01872 or HCH_02315 or HCH_03679

9. 2'-Deoxyguanosine 5'-triphosphate diphosphohydrolase, EC 3.5.4.25, 3.6.1.-, 3.6.1.19, 3.6.1.23, 3.6.1.55, 3.6.1.56
   H2O + dGTP(3-) ⇌ H(+) + diphosphate(3-) + dGMP(2-)  (intracellular)
   Genes: HCH_06362

10. 5-phosphoribosylamine:diphosphate phospho-alpha-D-ribosyltransferase (glutamate-amidating), EC 2.4.2.14
   H2O + L-glutamine zwitterion + 5-phosphoribosyl diphosphate ⇌ diphosphate(3-) + 5-phosphonato-D-ribosylaminium(1-) + L-glutamate  (intracellular)
   Genes: HCH_02442 or MetaCyc_GHAL_5175_MONOMER or MetaCyc_GHAL_2356_MONOMER

11. Xanthosine-5'-phosphate:L-glutamine amido-ligase (AMP-forming), EC 6.3.4.1, 6.3.5.2
   H2O + 5'-xanthylate(2-) + ATP + L-glutamine zwitterion ⇌ 2 H(+) + diphosphate(3-) + GMP(3-) + AMP + L-glutamate  (intracellular)
   Genes: HCH_04533 or HCH_04942 or MetaCyc_GHAL_2522_MONOMER or MetaCyc_GHAL_3600_MONOMER or MetaCyc_GHAL_4348_MONOMER or MetaCyc_GHAL_6119_MONOMER or MetaCyc_GHAL_4759_MONOMER

12. 5'-Phosphoribosylformylglycinamide:L-glutamine amido-ligase (ADP-forming), EC 6.3.5.3
   H2O + ATP + L-glutamine zwitterion + N(2)-formyl-N(1)-(5-phospho-D-ribosyl)glycinamide(2-) ⇌ H(+) + 2-(Formamido)-N1-(5-prime-phosphoribosyl)acetamidine + ADP + L-glutamate + phosphate  (intracellular)
   Genes: HCH_02192 or MetaCyc_GHAL_2120_MONOMER

13. 2-(Formamido)-N1-(5-phosphoribosyl)acetamidine cyclo-ligase (ADP-forming), EC 6.3.3.1
   H(+) + ATP + 2-(Formamido)-N1-(5-prime-phosphoribosyl)acetamidine ⇌ H(+) + 5-amino-1-(5-phosphonato-D-ribosyl)imidazol-3-ium + ADP + phosphate  (intracellular)
   Genes: HCH_01906 or MetaCyc_GHAL_1835_MONOMER

14. 5-amino-1-(5-phospho-D-ribosyl)imidazole:carbon-dioxide ligase (ADP-forming), EC 6.3.4.18
   2 H(+) + 5-carboxylatoamino-1-(5-O-phosphonato-D-ribosyl)imidazole(3-) + ADP + phosphate ⇌ ATP + 5-amino-1-(5-phosphonato-D-ribosyl)imidazol-3-ium + bicarbonate  (intracellular)
   Genes: HCH_04604 or MetaCyc_GHAL_4425_MONOMER

15. 1-(5-phospho-D-ribosyl)-5-amino-4-imidazolecarboxylate carboxy-lyase, EC 4.1.1.21
   2 H(+) + 5-amino-1-(5-phosphonato-D-ribosyl)imidazole-4-carboxylate ⇌ CO(2) + 5-amino-1-(5-phosphonato-D-ribosyl)imidazol-3-ium  (intracellular)
   Genes: MetaCyc_GHAL_4425_MONOMER or MetaCyc_GHAL_4424_MONOMER

16. Urea amidohydrolase, EC 3.5.1.5
   2 H(+) + urea + H2O ⇌ CO(2) + 2 NH4(+)  (intracellular)
   Genes: HCH_04521 or HCH_04522 or HCH_04523 or MetaCyc_GHAL_4336_MONOMER or MetaCyc_GHAL_4337_MONOMER or MetaCyc_GHAL_4338_MONOMER

17. (S)-ureidoglycolate amidohydrolase (decarboxylating), EC 3.5.3.19
   2 H(+) + H2O + (-)-ureidoglycolate ⇌ CO(2) + 2 NH4(+) + glyoxylate  (intracellular)
   Genes: HCH_01092 or MetaCyc_GHAL_1050_MONOMER

18. ATP:carbamate phosphotransferase, EC 2.7.2.2
   2 H(+) + carbamoyl phosphate(2-) + ADP ⇌ CO(2) + NH4(+) + ATP  (intracellular)
   Genes: HCH_05488 or MetaCyc_GHAL_5285_MONOMER

19. 2-oxo-4-hydroxy-4-carboxy-5-ureidoimidazoline decarboxylase, EC 4.1.1.-, 4.1.1.n1
   H(+) + 5-hydroxy-2-oxo-4-ureido-2,5-dihydro-1H-imidazole-5-carboxylate ⇌ CO(2) + Allantoin  (intracellular)
   Genes: HCH_01094 or MetaCyc_GHAL_1052_MONOMER

20. Allantoin amidohydrolase, EC 3.5.2.5
   H2O + Allantoin ⇌ H(+) + allantoate  (intracellular)
   Genes: HCH_01096 or MetaCyc_GHAL_1054_MONOMER

21. Allantoate amidinohydrolase, EC 3.5.3.4
   H2O + allantoate ⇌ urea + (-)-ureidoglycolate  (intracellular)
   Genes: HCH_01095 or MetaCyc_GHAL_1053_MONOMER

22. Ureidoglycine aminohydrolase, EC 3.5.3.-, 3.5.3.9
   H2O + (S)-2-ureidoglycine ⇌ NH4(+) + (-)-ureidoglycolate  (intracellular)
   Genes: HCH_01149

23. Deoxyadenosine aminohydrolase, EC 3.5.4.17, 3.5.4.4
   H(+) + H2O + 2'-deoxyadenosine ⇌ NH4(+) + 2'-deoxyinosine  (intracellular)
   Genes: HCH_01503 or MetaCyc_GHAL_4469_MONOMER or MetaCyc_GHAL_5378_MONOMER or MetaCyc_GHAL_1441_MONOMER

24. Deoxyinosine:orthophosphate ribosyltransferase, EC 2.4.2.1, 2.4.2.4
   hypoxanthine + 2-deoxy-alpha-D-ribose 1-phosphate(2-) ⇌ phosphate + 2'-deoxyinosine  (intracellular)
   Genes: HCH_03076 or MetaCyc_GHAL_2580_MONOMER or MetaCyc_GHAL_2954_MONOMER

25. Adenosine aminohydrolase, EC 3.5.4.4
   H(+) + H2O + adenosine ⇌ NH4(+) + inosine  (intracellular)
   Genes: HCH_01503 or MetaCyc_GHAL_4469_MONOMER or MetaCyc_GHAL_5378_MONOMER or MetaCyc_GHAL_1441_MONOMER

26. Inosine 5'-monophosphate phosphohydrolase, EC 3.1.3.1, 3.1.3.31, 3.1.3.5
   inosine + phosphate ⇌ IMP(2-) + H2O  (intracellular)
   Genes: HCH_00409 or HCH_01872 or HCH_02315 or HCH_03679 or MetaCyc_GHAL_398_MONOMER or MetaCyc_GHAL_2243_MONOMER

27. IMP:L-aspartate ligase (GDP-forming), EC 6.3.4.4
   H(+) + IMP(2-) + L-aspartate(1-) + GTP ⇌ 2 H(+) + GDP(2-) + N(6)-(1,2-dicarboxylatoethyl)-AMP(4-) + phosphate  (intracellular)
   Genes: HCH_05377 or MetaCyc_GHAL_5180_MONOMER

28. N6-(1,2-dicarboxyethyl)AMP AMP-lyase (fumarate-forming), EC 4.3.2.2
   AMP + fumarate(2-) ⇌ N(6)-(1,2-dicarboxylatoethyl)-AMP(4-)  (intracellular)
   Genes: HCH_02331 or MetaCyc_GHAL_2259_MONOMER

29. ATP:GMP phosphotransferase, EC 2.7.4.8
   H(+) + GMP(3-) + ATP ⇌ GDP(2-) + ADP  (intracellular)
   Genes: HCH_06315 or MetaCyc_GHAL_6117_MONOMER

30. guanosine-3',5'-bis(diphosphate) 3'-diphosphohydrolase, EC 3.1.7.2
   H(+) + guanosine 3',5'-bis(diphosphate) + H2O ⇌ diphosphate(3-) + GDP(2-)  (intracellular)
   Genes: HCH_06313 or MetaCyc_GHAL_1738_MONOMER

31. polyribonucleotide:phosphate guanylyltransferase, EC 2.7.7.8
   A 3'-phosphopolynucleotide + phosphate ⇌ GDP(2-) + A 3'-phosphopolynucleotide  (intracellular)
   Genes: HCH_01244

32. polyribonucleotide:phosphate adenylyltransferase, EC 2.7.7.8
   A 3'-phosphopolynucleotide + phosphate ⇌ A 3'-phosphopolynucleotide + ADP  (intracellular)
   Genes: HCH_01244

33. ATP:polynucleotide adenylyltransferase, EC 2.7.7.19, 2.7.7.48, 2.7.7.6
   ATP + A 3'-phosphopolynucleotide ⇌ diphosphate(3-) + A 3'-phosphopolynucleotide  (intracellular)
   Genes: HCH_06193 or HCH_06223 or HCH_06224 or HCH_06314

34. GTP:RNA guanylyltransferase (DNA-directed), EC 2.7.7.48, 2.7.7.6
   A 3'-phosphopolynucleotide + GTP ⇌ diphosphate(3-) + A 3'-phosphopolynucleotide  (intracellular)
   Genes: HCH_06193 or HCH_06223 or HCH_06224 or HCH_06314

35. ATP diphosphate-lyase (cyclizing; 3',5'-cyclic-AMP-forming), EC 4.6.1.1
   ATP ⇌ diphosphate(3-) + 3',5'-cyclic AMP(1-)  (intracellular)
   Genes: HCH_00295 or HCH_02328 or HCH_04641 or MetaCyc_GHAL_2256_MONOMER or MetaCyc_GHAL_3233_MONOMER or MetaCyc_GHAL_4305_MONOMER or MetaCyc_GHAL_4462_MONOMER or MetaCyc_GHAL_6176_MONOMER or MetaCyc_GHAL_286_MONOMER

36. Deoxyadenosine 5'-triphosphate:DNA deoxynucleotidyltransferase (DNA-directed), EC 2.7.7.7
   diphosphate(3-) + DNA ⇌ dATP + DNA  (intracellular)
   Genes: HCH_00003 or HCH_01861 or HCH_01930 or HCH_02528 or HCH_02613 or HCH_02670 or HCH_05052 or HCH_05357 or HCH_06350

37. ATP:dADP phosphotransferase, EC 2.7.4.6
   ATP + dADP ⇌ dATP + ADP  (intracellular)
   Genes: HCH_04460 or HCH_00431 or MetaCyc_GHAL_4278_MONOMER

38. dATP:pyruvate 2-O-phosphotransferase, EC 2.7.1.40
   pyruvate + dATP ⇌ H(+) + dADP + phosphoenolpyruvate  (intracellular)
   Genes: HCH_00431 or HCH_04460

39. 2'-Deoxyadenosine 5'-diphosphate:oxidized-thioredoxin 2'-oxidoreductase, EC 1.17.4.1
   thioredoxin + ADP ⇌ thioredoxin disulfide + H2O + dADP  (intracellular)
   Genes: HCH_04895 or HCH_06928 or HCH_06929 or MetaCyc_GHAL_4711_MONOMER or MetaCyc_GHAL_4712_MONOMER or MetaCyc_GHAL_6701_MONOMER or MetaCyc_GHAL_6702_MONOMER

40. ATP:dAMP phosphotransferase, EC 2.7.4.11, 2.7.4.3
   dADP + ADP ⇌ ATP + dAMP  (intracellular)
   Genes: HCH_01814

41. 2'-Deoxyadenosine 5'-monophosphate phosphohydrolase, EC 3.1.3.5
   H2O + dAMP ⇌ 2'-deoxyadenosine + phosphate  (intracellular)
   Genes: HCH_00409 or HCH_01872 or HCH_02315 or HCH_03679

42. Deoxyadenosine:orthophosphate ribosyltransferase, EC 2.4.2.1, 2.4.2.4
   adenine + 2-deoxy-alpha-D-ribose 1-phosphate(2-) ⇌ 2'-deoxyadenosine + phosphate  (intracellular)
   Genes: HCH_03076

43. ATP:deoxyadenosine 5'-phosphotransferase, EC 2.7.1.74, 2.7.1.76
   H(+) + dAMP + ADP ⇌ ATP + 2'-deoxyadenosine  (intracellular)
   Genes: HCH_00409 or HCH_01872 or HCH_02315 or HCH_03679

44. dGTP:pyruvate 2-O-phosphotransferase, EC 2.7.1.40
   pyruvate + dGTP(3-) ⇌ H(+) + dGDP + phosphoenolpyruvate  (intracellular)
   Genes: HCH_00431 or HCH_04460

45. ATP:dGDP phosphotransferase, EC 2.7.4.6
   H(+) + ATP + dGDP ⇌ dGTP(3-) + ADP  (intracellular)
   Genes: HCH_04460 or HCH_00431 or MetaCyc_GHAL_4278_MONOMER

46. Deoxyguanosine 5'-triphosphate:DNA deoxynucleotidyltransferase (DNA-directed), EC 2.7.7.7
   diphosphate(3-) + DNA ⇌ dGTP(3-) + DNA  (intracellular)
   Genes: HCH_00003 or HCH_01861 or HCH_01930 or HCH_02528 or HCH_02613 or HCH_02670 or HCH_05052 or HCH_05357 or HCH_06350

47. Xanthosine-5'-phosphate:ammonia ligase (AMP-forming), EC 6.3.4.1, 6.3.5.2
   2 H(+) + diphosphate(3-) + GMP(3-) + AMP ⇌ NH4(+) + 5'-xanthylate(2-) + ATP  (intracellular)
   Genes: HCH_04533 or HCH_04942 or MetaCyc_GHAL_4348_MONOMER or MetaCyc_GHAL_6119_MONOMER

48. Guanine aminohydrolase, EC 3.5.4.3
   H(+) + H2O + guanine ⇌ NH4(+) + 9H-xanthine  (intracellular)
   Genes: HCH_01091 or MetaCyc_GHAL_1049_MONOMER

49. Xanthosine:orthophosphate ribosyltransferase, EC 2.4.2.-, 2.4.2.1
   9H-xanthine + alpha-D-ribose 1-phosphate(2-) ⇌ xanthosine + phosphate  (intracellular)
   Genes: HCH_03076 or MetaCyc_GHAL_2580_MONOMER or MetaCyc_GHAL_2954_MONOMER

50. Xanthosine 5'-phosphate phosphohydrolase, EC 3.1.3.5
   H2O + 5'-xanthylate(2-) ⇌ xanthosine + phosphate  (intracellular)
   Genes: HCH_00409 or HCH_01872 or HCH_02315 or HCH_03679 or MetaCyc_GHAL_398_MONOMER or MetaCyc_GHAL_2243_MONOMER

51. XMP:pyrophosphate phosphoribosyltransferase, EC 2.4.2.22, 2.4.2.8
   9H-xanthine + 5-phosphoribosyl diphosphate ⇌ diphosphate(3-) + 5'-xanthylate(2-)  (intracellular)
   Genes: HCH_00775 or HCH_01089 or MetaCyc_GHAL_1047_MONOMER

52. IMP:diphosphate phospho-D-ribosyltransferase, EC 2.4.2.8
   hypoxanthine + 5-phosphoribosyl diphosphate ⇌ diphosphate(3-) + IMP(2-)  (intracellular)
   Genes: HCH_00775 or MetaCyc_GHAL_749_MONOMER

53. IMP:NAD+ oxidoreductase, EC 1.1.1.205
   H(+) + NADH(2-) + 5'-xanthylate(2-) ⇌ IMP(2-) + H2O + NAD(+)  (intracellular)
   Genes: HCH_04943 or MetaCyc_GHAL_4760_MONOMER

54. Inosine 5'-triphosphate pyrophosphohydrolase, EC 3.6.1.-, 3.6.1.19, 3.6.1.8
   H2O + ITP(3-) ⇌ H(+) + diphosphate(3-) + IMP(2-)  (intracellular)
   Genes: HCH_01808 or HCH_06362

55. IMP 1,2-hydrolase (decyclizing), EC 2.1.2.3, 3.5.4.10
   IMP(2-) + H2O ⇌ 5-formamido-1-(5-phospho-D-ribosyl)imidazole-4-carboxamide(2-)  (intracellular)
   Genes: HCH_06011 or MetaCyc_GHAL_5806_MONOMER

56. 10-Formyltetrahydrofolate:5'-phosphoribosyl-5-amino-4-imidazolecarboxamide formyltransferase, EC 2.1.2.3
   10-formyltetrahydrofolate(2-) + 5-amino-1-(5-phospho-D-ribosyl)imidazole-4-carboxamide(2-) ⇌ 5-formamido-1-(5-phospho-D-ribosyl)imidazole-4-carboxamide(2-) + (6S)-5,6,7,8-tetrahydrofolate  (intracellular)
   Genes: HCH_06011 or HCH_01905 or HCH_02199 or MetaCyc_GHAL_5806_MONOMER

57. 5-formaminoimidazole-4-carboxamide-1-beta-D-ribofuranosyl 5'-monophosphate synthetase, EC 6.3.4.-
   ATP + 5-amino-1-(5-phospho-D-ribosyl)imidazole-4-carboxamide(2-) + formate ⇌ 5-formamido-1-(5-phospho-D-ribosyl)imidazole-4-carboxamide(2-) + ADP + phosphate  (intracellular)
   Genes: HCH_06011

58. 10-Formyltetrahydrofolate:5'-phosphoribosylglycinamide formyltransferase, EC 2.1.2.2
   H(+) + N(2)-formyl-N(1)-(5-phospho-D-ribosyl)glycinamide(2-) + (6S)-5,6,7,8-tetrahydrofolate ⇌ 10-formyltetrahydrofolate(2-) + N(1)-(5-phospho-D-ribosyl)glycinamide(1-)  (intracellular)
   Genes: HCH_01905 or HCH_02199 or HCH_06011 or MetaCyc_GHAL_1834_MONOMER

59. 5-Phospho-D-ribosylamine:glycine ligase (ADP-forming), EC 6.3.4.13
   H(+) + N(1)-(5-phospho-D-ribosyl)glycinamide(1-) + ADP + phosphate ⇌ glycine + ATP + 5-phosphonato-D-ribosylaminium(1-)  (intracellular)
   Genes: HCH_06012 or MetaCyc_GHAL_5807_MONOMER

60. 5'-Inosinate phosphoribohydrolase, EC 3.2.2.12
   hypoxanthine + D-ribose 5-phosphate ⇌ IMP(2-) + H2O  (intracellular)
   Genes: HCH_00775

61. GMP:diphosphate 5-phospho-alpha-D-ribosyltransferase, EC 2.4.2.22, 2.4.2.7, 2.4.2.8
   guanine + 5-phosphoribosyl diphosphate ⇌ diphosphate(3-) + GMP(3-)  (intracellular)
   Genes: HCH_00775 or HCH_01089 or MetaCyc_GHAL_749_MONOMER

62. Guanosine 5'-monophosphate phosphohydrolase, EC 3.1.3.1, 3.1.3.2, 3.1.3.25, 3.1.3.31, 3.1.3.5, 3.1.3.6, 3.6.1.11
   guanosine + phosphate ⇌ GMP(3-) + H2O  (intracellular)
   Genes: HCH_00409 or HCH_01872 or HCH_02315 or HCH_03679 or MetaCyc_GHAL_398_MONOMER or MetaCyc_GHAL_2243_MONOMER

63. GTP diphosphohydrolase (diphosphate-forming), EC 3.5.4.25, 3.6.1.19, 3.6.1.55, 3.6.1.8, 3.6.1.9
   H2O + GTP ⇌ H(+) + diphosphate(3-) + GMP(3-)  (intracellular)
   Genes: HCH_01808 or HCH_06362

64. ATP:sulfate adenylyltransferase, EC 2.7.7.4
   H(+) + ATP + sulfate ⇌ diphosphate(3-) + adenosine 5'-phosphosulfate  (intracellular)
   Genes: HCH_05342 or HCH_05344 or MetaCyc_GHAL_5148_MONOMER

65. APS:ATP adenylyltransferase, EC 2.7.7.53
   P(1),P(4)-bis(5'-adenosyl) tetraphosphate(4-) + sulfate ⇌ adenosine 5'-phosphosulfate + ATP  (intracellular)
   Genes: HCH_06654

66. ATP:adenylylsulfate 3'-phosphotransferase, EC 2.7.1.25
   H(+) + 3'-phosphoadenosine-5'-phosphosulfate + ADP ⇌ adenosine 5'-phosphosulfate + ATP  (intracellular)
   Genes: HCH_02737 or HCH_06167 or HCH_00565 or MetaCyc_GHAL_5149_MONOMER

67. XTP pyrophosphohydrolase, EC 3.6.1.-, 3.6.1.19
   H(+) + diphosphate(3-) + 5'-xanthylate(2-) ⇌ XTP(3-) + H2O  (intracellular)
   Genes: HCH_06362

68. ATP diphosphohydrolase (diphosphate-forming), EC 3.6.1.8, 6.5.1.1, 6.5.1.3
   H2O + ATP ⇌ H(+) + diphosphate(3-) + AMP  (intracellular)
   Genes: HCH_01808

69. 2'-Deoxyinosine-5'-triphosphate pyrophosphohydrolase, EC 3.6.1.-, 3.6.1.19
   dITP + H2O ⇌ H(+) + diphosphate(3-) + dIMP  (intracellular)
   Genes: HCH_06362

70. GTP diphosphate-lyase (cyclizing; 3',5'-cyclic-GMP-forming), EC 4.6.1.1, 4.6.1.2
   diphosphate(3-) + 3',5'-cyclic GMP(1-) ⇌ GTP  (intracellular)
   Genes: HCH_00295 or HCH_02328 or HCH_04641

71. AMP:diphosphate phospho-D-ribosyltransferase, EC 2.4.2.7, 2.4.2.8
   adenine + 5-phosphoribosyl diphosphate ⇌ diphosphate(3-) + AMP  (intracellular)

72. hypoxanthine:NAD+ oxidoreductase, EC 1.1.1.204, 1.17.1.4
   H2O + hypoxanthine + NAD(+) ⇌ H(+) + NADH(2-) + 9H-xanthine  (intracellular)
   Genes: HCH_01098 or HCH_01099 or MetaCyc_GHAL_1056_MONOMER or MetaCyc_GHAL_1057_MONOMER

73. xanthine:NAD+ oxidoreductase, EC 1.1.1.204, 1.17.1.4
   H(+) + NADH(2-) + 7,9-dihydro-1H-purine-2,6,8(3H)-trione ⇌ 9H-xanthine + H2O + NAD(+)  (intracellular)
   Genes: HCH_01098 or HCH_01099

74. Hypoxanthine:oxygen oxidoreductase, EC 1.17.1.4, 1.17.3.2, 1.2.3.11
   H2O + hypoxanthine + dioxygen ⇌ 9H-xanthine + hydrogen peroxide  (intracellular)
   Genes: HCH_01098 or HCH_01099

75. Xanthine:oxygen oxidoreductase, EC 1.17.3.2
   hydrogen peroxide + 7,9-dihydro-1H-purine-2,6,8(3H)-trione ⇌ 9H-xanthine + H2O + dioxygen  (intracellular)
   Genes: HCH_01098 or HCH_01099

76. ATP:GDP phosphotransferase, EC 2.7.4.6, 2.7.4.8
   H(+) + GTP + ADP ⇌ ATP + GDP(2-)  (intracellular)
   Genes: HCH_04460 or HCH_00431

77. GTP phosphohydrolase, EC 3.6.1.15, 3.6.1.3, 3.6.1.5, 3.6.5.-, 3.6.5.1, 3.6.5.2, 3.6.5.3, 3.6.5.4, 3.6.5.5, 3.6.5.6, 3.6.5.n1
   H(+) + H2O + GTP ⇌ H(+) + GDP(2-) + phosphate  (intracellular)
   Genes: MetaCyc_GHAL_977_MONOMER or MetaCyc_GHAL_3694_MONOMER or MetaCyc_GHAL_5185_MONOMER or MetaCyc_GHAL_5204_MONOMER or MetaCyc_GHAL_5736_MONOMER or MetaCyc_GHAL_6009_MONOMER or MetaCyc_GHAL_6022_MONOMER

78. inosine:phosphate alpha-D-ribosyltransferase, EC 2.4.2.1, 2.4.2.15, 2.4.2.44
   hypoxanthine + alpha-D-ribose 1-phosphate(2-) ⇌ inosine + phosphate  (intracellular)
   Genes: HCH_03076 or MetaCyc_GHAL_2580_MONOMER or MetaCyc_GHAL_2954_MONOMER

79. ATP:D-ribose-5-phosphate diphosphotransferase, EC 2.7.6.1
   H(+) + AMP + 5-phosphoribosyl diphosphate ⇌ ATP + D-ribose 5-phosphate  (intracellular)
   Genes: HCH_00912 or HCH_01517 or HCH_01726 or MetaCyc_GHAL_880_MONOMER or MetaCyc_GHAL_1455_MONOMER or MetaCyc_GHAL_1662_MONOMER

80. D-Ribose 1,5-phosphomutase, EC 5.4.2.2, 5.4.2.7
   alpha-D-ribose 1-phosphate(2-) ⇌ D-ribose 5-phosphate  (intracellular)
   Genes: HCH_03075 or HCH_01025 or HCH_06439 or MetaCyc_GHAL_2953_MONOMER

81. ADP-ribose ribophosphohydrolase, EC 3.6.1.-, 3.6.1.13, 3.6.1.21, 3.6.1.53
   H2O + ADP-D-ribose ⇌ 2 H(+) + AMP + D-ribose 5-phosphate  (intracellular)
   Genes: HCH_05994 or MetaCyc_GHAL_1416_MONOMER or MetaCyc_GHAL_2123_MONOMER or MetaCyc_GHAL_2904_MONOMER or MetaCyc_GHAL_2979_MONOMER or MetaCyc_GHAL_6767_MONOMER

82. 1-(5'-Phosphoribosyl)-5-amino-4-(N-succinocarboxamide)-imidazole AMP-lyase, EC 4.3.2.2
   (2S)-2-[5-amino-1-(5-O-phosphonato-beta-D-ribosyl)imidazole-4-carboxamido]succinate ⇌ 5-amino-1-(5-phospho-D-ribosyl)imidazole-4-carboxamide(2-) + fumarate(2-)  (intracellular)
   Genes: HCH_02331 or MetaCyc_GHAL_2259_MONOMER

83. 1-(5-Phosphoribosyl)-5-amino-4-carboxyimidazole:L-aspartate ligase (ADP-forming), EC 6.3.2.6
   H(+) + (2S)-2-[5-amino-1-(5-O-phosphonato-beta-D-ribosyl)imidazole-4-carboxamido]succinate + ADP + phosphate ⇌ ATP + L-aspartate(1-) + 5-amino-1-(5-phosphonato-D-ribosyl)imidazole-4-carboxylate  (intracellular)
   Genes: HCH_04904 or MetaCyc_GHAL_4721_MONOMER

84. 5-carboxyamino-1-(5-phospho-D-ribosyl)imidazole carboxymutase, EC 5.4.99.18
   5-amino-1-(5-phosphonato-D-ribosyl)imidazole-4-carboxylate ⇌ 5-carboxylatoamino-1-(5-O-phosphonato-D-ribosyl)imidazole(3-)  (intracellular)
   Genes: HCH_04603 or MetaCyc_GHAL_4424_MONOMER

85. ATP:ADP phosphatransferase, EC 2.4.2.12, 2.7.4.6, 3.6.4.10
   ATP + ADP ⇌ ATP + ADP  (intracellular)
   Genes: HCH_04460 or HCH_00431

86. ATP:AMP phosphotransferase, EC 2.7.4.3
   AMP + ATP ⇌ 2 ADP  (intracellular)
   Genes: HCH_01814 or MetaCyc_GHAL_1743_MONOMER

87. ATP:IDP phosphotransferase, EC 2.7.4.6
   H(+) + ATP + IDP ⇌ ITP(3-) + ADP  (intracellular)
   Genes: HCH_04460

88. 5-hydroxyisourate amidohydrolase, EC 3.5.2.17
   H(+) + 5-hydroxy-2-oxo-4-ureido-2,5-dihydro-1H-imidazole-5-carboxylate ⇌ 5-hydroxyisouric acid + H2O  (intracellular)
   Genes: HCH_01093 or MetaCyc_GHAL_1051_MONOMER

89. guanosine 3'-diphosphate 5'-triphosphate 5'-phosphohydrolase, EC 3.6.1.11, 3.6.1.40
   2 H(+) + guanosine 3',5'-bis(diphosphate) + phosphate ⇌ H(+) + guanosine 3'-diphosphate 5'-triphosphate + H2O  (intracellular)
   Genes: HCH_00283 or MetaCyc_GHAL_274_MONOMER

90. ATP:GTP 3'-diphosphotransferase, EC 2.7.6.5
   H(+) + AMP + guanosine 3'-diphosphate 5'-triphosphate ⇌ ATP + GTP  (intracellular)
   Genes: HCH_01807 or MetaCyc_GHAL_1738_MONOMER

91. P1,P4-bis(5'-adenosyl)-tetraphosphate nucleotidebisphosphohydrolase, EC 3.6.1.41
   2 H(+) + 2 ADP ⇌ P(1),P(4)-bis(5'-adenosyl) tetraphosphate(4-) + H2O  (intracellular)
   Genes: HCH_06101 or HCH_06531 or MetaCyc_GHAL_5894_MONOMER or MetaCyc_GHAL_6326_MONOMER

92. ADP:ATP adenylyltransferase, EC 2.7.7.53
   H(+) + ATP + ADP ⇌ P(1),P(4)-bis(5'-adenosyl) tetraphosphate(4-) + phosphate  (intracellular)
   Genes: HCH_06654 or MetaCyc_GHAL_6443_MONOMER

93. ATP phosphohydrolase, EC 3.6.3.6
   H2O + ATP ⇌ H(+) + ADP + phosphate  (intracellular)
   Genes: HCH_01808 or MetaCyc_GHAL_574_MONOMER or MetaCyc_GHAL_3091_MONOMER or MetaCyc_GHAL_3479_MONOMER or MetaCyc_GHAL_3648_MONOMER or MetaCyc_GHAL_4525_MONOMER or MetaCyc_GHAL_5506_MONOMER or MetaCyc_GHAL_5508_MONOMER or MetaCyc_GHAL_5548_MONOMER or MetaCyc_GHAL_6134_MONOMER or MetaCyc_GHAL_6770_MONOMER or MetaCyc_GHAL_6810_MONOMER or MetaCyc_GHAL_10_MONOMER or MetaCyc_GHAL_11_MONOMER or MetaCyc_GHAL_503_MONOMER or MetaCyc_GHAL_677_MONOMER or MetaCyc_GHAL_1086_MONOMER or MetaCyc_GHAL_1760_MONOMER or MetaCyc_GHAL_1790_MONOMER or MetaCyc_GHAL_3000_MONOMER or MetaCyc_GHAL_3139_MONOMER or MetaCyc_GHAL_3275_MONOMER or MetaCyc_GHAL_3328_MONOMER or MetaCyc_GHAL_3928_MONOMER or MetaCyc_GHAL_4645_MONOMER or MetaCyc_GHAL_4949_MONOMER or MetaCyc_GHAL_5107_MONOMER or MetaCyc_GHAL_5191_MONOMER or MetaCyc_GHAL_5539_MONOMER or MetaCyc_GHAL_5587_MONOMER or MetaCyc_GHAL_5932_MONOMER or MetaCyc_GHAL_6125_MONOMER or MetaCyc_GHAL_6133_MONOMER or MetaCyc_GHAL_6178_MONOMER or MetaCyc_GHAL_6675_MONOMER

94. ATP:dIDP phosphotransferase, EC 2.7.4.6
   dIDP + ATP ⇌ dITP + ADP  (intracellular)
   Genes: HCH_04460

95. ATP:adenosine 5'-phosphotransferase, EC 2.7.1.20, 2.7.1.74
   H(+) + AMP + ADP ⇌ adenosine + ATP  (intracellular)
   Genes: HCH_00409 or HCH_01872 or HCH_02315 or HCH_03679

96. Adenosine 5'-monophosphate phosphohydrolase, EC 3.1.3.1, 3.1.3.2, 3.1.3.31, 3.1.3.5, 3.1.3.6, 3.6.1.11, 3.6.1.5, 3.6.1.9
   adenosine + phosphate ⇌ AMP + H2O  (intracellular)
   Genes: HCH_00409 or HCH_01872 or HCH_02315 or HCH_03679 or MetaCyc_GHAL_398_MONOMER or MetaCyc_GHAL_2243_MONOMER

97. Adenosine:phosphate alpha-D-ribosyltransferase, EC 2.4.2.1, 2.4.2.28
   adenosine + phosphate ⇌ adenine + alpha-D-ribose 1-phosphate(2-)  (intracellular)
   Genes: HCH_03076 or MetaCyc_GHAL_2580_MONOMER or MetaCyc_GHAL_2954_MONOMER

98. Adenosine ribohydrolase, EC 3.2.2.1, 3.2.2.7, 3.2.2.8
   H2O + adenosine ⇌ adenine + beta-D-ribose  (intracellular)
   Genes: HCH_03076

99. guanosine:phosphate alpha-D-ribosyltransferase, EC 2.4.2.1, 2.4.2.15
   guanine + alpha-D-ribose 1-phosphate(2-) ⇌ guanosine + phosphate  (intracellular)
   Genes: HCH_03076 or MetaCyc_GHAL_2580_MONOMER or MetaCyc_GHAL_2954_MONOMER